SRR9220113.asm1 (Gibbons-Lab/2021_microbiome_course_data): Xylan Metabolism
Organism: an organism or community that the file does not name
4 reactions and 1 gene.
The model file names no subsystems; reactions are grouped by the subsystem or pathway that their identifiers have in BiGG, VMH, KEGG or MetaCyc, so a group may be only a fragment of its pathway.

1. Alpha-glucuronidase, de-branching xylan
   H2O + Xylan (4 backbone units, 1 glcur side chain) <=> D-Glucuronate + Xylotetraose  (cytosol)
   MetaNetX MNXR100232

2. Exo-xylosidase
   3 H2O + Xylotetraose <=> 4 D-Xylose  (cytosol)
   Genes: k141_69_17
   MetaNetX MNXR105258

3. Exo-xylosidase
   2 H2O + Xylotriose <=> 3 D-Xylose  (cytosol)
   Genes: k141_69_17
   MetaNetX MNXR105259

4. Exo-xylosidase
   H2O + Xylobiose <=> 2 D-Xylose  (cytosol)
   Genes: k141_69_17
   MetaNetX MNXR105260